# Metabolic pathways - Actinacidiphila reveromycinica (part 3 of 7)
KEGG pathway arev01100
Organism: Actinacidiphila reveromycinica (Prokaryotes > Bacteria > Actinomycetota > Actinacidiphila)
Derived from the reference map by orthology, which does not show that the pathway is active here.

## Proline metabolism (module M00972, complete in this genome)
1) L-Ornithine <=> L-Glutamate 5-semialdehyde. Reaction R00667. No gene is listed for this step.
2) L-Glutamate 5-semialdehyde <=> (S)-1-Pyrroline-5-carboxylate. L-Glutamate 5-semialdehyde <=> (S)-1-Pyrroline-5-carboxylate + H2O (R03314). Non-enzymatic.
3) (S)-1-Pyrroline-5-carboxylate <=> L-Proline. L-Proline + NAD+ <=> (S)-1-Pyrroline-5-carboxylate + NADH + H+ (R01248, EC 1.5.1.2). Catalysed by pyrroline-5-carboxylate reductase: RVR_5936. Alternatively: Reaction R01251 (RVR_5936), as in step 4 of module M00015.
4) L-Proline <=> (S)-1-Pyrroline-5-carboxylate. L-Proline + Quinone <=> (S)-1-Pyrroline-5-carboxylate + Hydroquinone (R01253, EC 1.5.5.2). Catalysed by proline dehydrogenase: RVR_7434.

## GDP-Man biosynthesis, Fru-6P => GDP-Man (module M01000, complete in this genome)
1) D-Fructose 6-phosphate <=> D-Mannose 6-phosphate. D-Mannose 6-phosphate <=> D-Fructose 6-phosphate (R00772, EC 5.3.1.8). Catalysed by mannose-6-phosphate isomerase: RVR_3551.
2) D-Mannose 6-phosphate <=> D-Mannose 1-phosphate (R01818, EC 5.4.2.8). Catalysed by mannose-1-phosphate guanylyltransferase / phosphomannomutase: RVR_9363.
3) D-Mannose 1-phosphate <=> GDP-mannose. GTP + D-Mannose 1-phosphate <=> Diphosphate + GDP-mannose (R00885, EC 2.7.7.13). Catalysed by mannose-1-phosphate guanylyltransferase: RVR_3569; mannose-1-phosphate guanylyltransferase / phosphomannomutase: RVR_9363.

## Cysteine biosynthesis, homocysteine + serine => cysteine (module M00338, complete in this genome)
1) L-Serine + L-Homocysteine <=> L-Cystathionine. L-Serine + L-Homocysteine <=> L-Cystathionine + H2O (R01290, EC 4.2.1.22). Catalysed by cystathionine beta-synthase: RVR_3632.
2) L-Cystathionine <=> L-Cysteine. L-Cystathionine + H2O <=> L-Cysteine + Ammonia + 2-Oxobutanoate (R01001, EC 4.4.1.1). Catalysed by cystathionine gamma-lyase: RVR_4953.

## Phosphate acetyltransferase-acetate kinase pathway, acetyl-CoA => acetate (module M00579, complete in this genome)
1) Acetyl-CoA <=> Acetyl phosphate. Acetyl-CoA + Orthophosphate <=> CoA + Acetyl phosphate (R00230, EC 2.3.1.8). Catalysed by phosphate acetyltransferase: RVR_7244.
2) Acetyl phosphate <=> Acetate. ATP + Acetate <=> ADP + Acetyl phosphate (R00315, EC 2.7.2.1). Catalysed by acetate kinase: RVR_7246.

## dTDP-L-Rha biosynthesis, Glc-1P => dTDP-L-Rha (module M00793, complete in this genome)
1) D-Glucose 1-phosphate <=> dTDP-glucose. Reaction R02328. No gene is listed for this step.
2) dTDP-glucose <=> dTDP-4-oxo-6-deoxy-D-glucose. Reaction R06513. No gene is listed for this step.
3) dTDP-4-oxo-6-deoxy-D-glucose <=> dTDP-4-dehydro-beta-L-rhamnose (R06514, EC 5.1.3.13). Catalysed by dTDP-4-dehydrorhamnose 3,5-epimerase: RVR_3109.
4) dTDP-4-dehydro-beta-L-rhamnose <=> dTDP-L-rhamnose. dTDP-L-rhamnose + NADP+ <=> dTDP-4-dehydro-beta-L-rhamnose + NADPH + H+ (R02777, EC 1.1.1.133). Catalysed by dTDP-4-dehydrorhamnose reductase: RVR_3117.

## GDP-L-Fuc biosynthesis, GDP-Man => GDP-L-Fuc (module M01016, complete in this genome)
1) GDP-mannose <=> GDP-4-dehydro-6-deoxy-D-mannose. GDP-mannose <=> GDP-4-dehydro-6-deoxy-D-mannose + H2O (R00888, EC 4.2.1.47). Catalysed by GDPmannose 4,6-dehydratase: RVR_2617.
2) GDP-4-dehydro-6-deoxy-D-mannose <=> GDP-L-fucose. GDP-L-fucose + NADP+ <=> GDP-4-dehydro-6-deoxy-D-mannose + NADPH + H+ (R05692, EC 1.1.1.271). Catalysed by GDP-L-fucose synthase: RVR_2616.

## Reductive citrate cycle (Arnon-Buchanan cycle) (module M00173, partly present)
1) Acetyl-CoA <=> Pyruvate. Reaction R01196 (RVR_6072, RVR_6070), as in the alternative to steps 1-3 of module M00307.
2) Pyruvate <=> Phosphoenolpyruvate. ATP + Pyruvate + Orthophosphate <=> AMP + Phosphoenolpyruvate + Diphosphate (R00206, EC 2.7.9.1). Catalysed by pyruvate, orthophosphate dikinase: RVR_2996.
3) Phosphoenolpyruvate <=> Oxaloacetate. Orthophosphate + Oxaloacetate <=> H2O + Phosphoenolpyruvate + CO2 (R00345, EC 4.1.1.31). Catalysed by phosphoenolpyruvate carboxylase: RVR_3691.
4) Oxaloacetate <=> (S)-Malate. Reaction R00342 (RVR_6357), as in step 10 of module M00009.
5) (S)-Malate <=> Fumarate. Reaction R01082 (RVR_6580, RVR_6568), as in step 9 of module M00009.
6) Fumarate <=> Succinate. Reaction R02164 (RVR_6387, RVR_6654, RVR_823, RVR_6386, RVR_6652, RVR_822, RVR_6389, RVR_825, RVR_6388), as in step 8 of module M00009.
7) Succinate <=> Succinyl-CoA. Reaction R00405 (RVR_6341, RVR_6340), as in step 7 of module M00009.
8) Succinyl-CoA <=> 2-Oxoglutarate. Reaction R01197 (RVR_6072, RVR_6070), as in the alternative to steps 4-5 of module M00009.
9) 2-Oxoglutarate <=> Isocitrate. Reaction R00267 (RVR_1215), as in step 3 of module M00009.
10) Isocitrate <=> cis-Aconitate. Reaction R01900 (RVR_7933), as in step 2 of module M00009.
11) cis-Aconitate <=> Citrate. Reaction R01325 (RVR_7933), as in step 2 of module M00009.
12) Citrate <=> (3S)-Citryl-CoA. Reaction R01322. No gene is listed for this step.
13) (3S)-Citryl-CoA <=> Oxaloacetate + Acetyl-CoA. Reaction R00354. No gene is listed for this step.

## Tetrahydrofolate biosynthesis, GTP => THF (module M00126, partly present)
1) GTP <=> Formamidopyrimidine nucleoside triphosphate. GTP + H2O <=> Formamidopyrimidine nucleoside triphosphate (R00428, EC 3.5.4.16). Catalysed by GTP cyclohydrolase IA: RVR_4029.
2) Formamidopyrimidine nucleoside triphosphate <=> 2,5-Diaminopyrimidine nucleoside triphosphate. Formamidopyrimidine nucleoside triphosphate + H2O <=> 2,5-Diaminopyrimidine nucleoside triphosphate + Formate (R05046, EC 3.5.4.16). Catalysed by GTP cyclohydrolase IA: RVR_4029.
3) 2,5-Diaminopyrimidine nucleoside triphosphate <=> 2,5-Diamino-6-(5'-triphosphoryl-3',4'-trihydroxy-2'-oxopentyl)-amino-4-oxopyrimidine (R05048, EC 3.5.4.16). Catalysed by GTP cyclohydrolase IA: RVR_4029.
4) 2,5-Diamino-6-(5'-triphosphoryl-3',4'-trihydroxy-2'-oxopentyl)-amino-4-oxopyrimidine <=> 7,8-Dihydroneopterin 3'-triphosphate. 7,8-Dihydroneopterin 3'-triphosphate + H2O <=> 2,5-Diamino-6-(5'-triphosphoryl-3',4'-trihydroxy-2'-oxopentyl)-amino-4-oxopyrimidine (R04639, EC 3.5.4.16). Catalysed by GTP cyclohydrolase IA: RVR_4029.
5) 7,8-Dihydroneopterin 3'-triphosphate <=> Dihydroneopterin phosphate. Reaction R04638. No gene is listed for this step.
6) Dihydroneopterin phosphate <=> 7,8-Dihydroneopterin. Reaction R04621. No gene is listed for this step.
  Alternative to steps 5-6: 7,8-Dihydroneopterin 3'-triphosphate <=> 7,8-Dihydroneopterin. 7,8-Dihydroneopterin 3'-triphosphate + 3 H2O <=> 7,8-Dihydroneopterin + 3 Orthophosphate (R04620, EC 3.1.3.1). Catalysed by alkaline phosphatase D: RVR_1553.
7) 7,8-Dihydroneopterin <=> 6-(Hydroxymethyl)-7,8-dihydropterin. 7,8-Dihydroneopterin <=> Glycolaldehyde + 6-(Hydroxymethyl)-7,8-dihydropterin (R03504, EC 4.1.2.25). Catalysed by 7,8-dihydroneopterin aldolase/epimerase/oxygenase: RVR_4021.
8) 6-(Hydroxymethyl)-7,8-dihydropterin <=> 6-Hydroxymethyl-7,8-dihydropterin diphosphate. ATP + 6-(Hydroxymethyl)-7,8-dihydropterin <=> AMP + 6-Hydroxymethyl-7,8-dihydropterin diphosphate (R03503, EC 2.7.6.3). Catalysed by 2-amino-4-hydroxy-6-hydroxymethyldihydropteridine diphosphokinase: RVR_4022.
9) From the product of step 7: 6-(Hydroxymethyl)-7,8-dihydropterin <=> Dihydropteroate. 6-(Hydroxymethyl)-7,8-dihydropterin + 4-Aminobenzoate <=> Dihydropteroate + H2O (R03066, EC 2.5.1.15). Catalysed by dihydropteroate synthase: RVR_4024.
10) From the product of step 8: 6-Hydroxymethyl-7,8-dihydropterin diphosphate <=> Dihydropteroate. 6-Hydroxymethyl-7,8-dihydropterin diphosphate + 4-Aminobenzoate <=> Diphosphate + Dihydropteroate (R03067, EC 2.5.1.15). Catalysed by dihydropteroate synthase: RVR_4024.
11) Dihydropteroate <=> Dihydrofolate. ATP + Dihydropteroate + L-Glutamate <=> ADP + Orthophosphate + Dihydrofolate (R02237, EC 6.3.2.12, 6.3.2.17). Catalysed by dihydrofolate synthase / folylpolyglutamate synthase: RVR_3156.
12) Dihydrofolate <=> Tetrahydrofolate. Reaction R00936 or R00939. No gene is listed for this step.

## Cobalamin biosynthesis, aerobic, uroporphyrinogen III => precorrin 2 => cobyrinate a,c-diamide (module M00925, partly present)
1) Uroporphyrinogen III <=> Precorrin 2. 2 S-Adenosyl-L-methionine + Uroporphyrinogen III <=> 2 S-Adenosyl-L-homocysteine + Precorrin 2 (R03194, EC 2.1.1.107). Catalysed by uroporphyrin-III C-methyltransferase / precorrin-2 dehydrogenase / sirohydrochlorin ferrochelatase: RVR_1195; uroporphyrinogen III methyltransferase / synthase: RVR_5961.
2) Precorrin 2 <=> Precorrin 3A. S-Adenosyl-L-methionine + Precorrin 2 <=> S-Adenosyl-L-homocysteine + Precorrin 3A + H+ (R03948, EC 2.1.1.130). Catalysed by precorrin-2 C20-methyltransferase / precorrin-3B C17-methyltransferase: RVR_4783.
3) Precorrin 3A <=> Precorrin 3B. Precorrin 3A + Oxygen + NADH + H+ <=> Precorrin 3B + NAD+ + H2O (R05217, EC 1.14.13.83). Catalysed by precorrin-3B synthase: RVR_4780.
4) Precorrin 3B <=> Precorrin 4. S-Adenosyl-L-methionine + Precorrin 3B <=> S-Adenosyl-L-homocysteine + Precorrin 4 (R05180, EC 2.1.1.131). Catalysed by precorrin-2 C20-methyltransferase / precorrin-3B C17-methyltransferase: RVR_4783.
5) Precorrin 4 <=> Precorrin 5. S-Adenosyl-L-methionine + Precorrin 4 <=> S-Adenosyl-L-homocysteine + Precorrin 5 (R05181, EC 2.1.1.133). Catalysed by precorrin-4/cobalt-precorrin-4 C11-methyltransferase: RVR_4786.
6) Precorrin 5 <=> Precorrin 6X. Precorrin 6X + Acetate + S-Adenosyl-L-homocysteine <=> Precorrin 5 + S-Adenosyl-L-methionine + H2O (R05219, EC 2.1.1.152). Catalysed by precorrin-6A synthase: RVR_1416.
7) Precorrin 6X <=> Precorrin 6Y. Precorrin 6Y + NADP+ <=> Precorrin 6X + NADPH + H+ (R05150, EC 1.3.1.54). Catalysed by precorrin-6A/cobalt-precorrin-6A reductase: RVR_4785.
8) Precorrin 6Y <=> Precorrin 8X. Reaction R05149. No gene is listed for this step.
9) Precorrin 8X <=> Hydrogenobyrinate (R05177, EC 5.4.99.61). Catalysed by precorrin-8X/cobalt-precorrin-8 methylmutase: RVR_4782.
10) Hydrogenobyrinate <=> Hydrogenobyrinate a,c diamide. Hydrogenobyrinate + 2 L-Glutamine + 2 ATP + 2 H2O <=> Hydrogenobyrinate a,c diamide + 2 Orthophosphate + 2 L-Glutamate + 2 ADP (R05224, EC 6.3.5.9). Catalysed by cobyrinic acid a,c-diamide synthase: RVR_1931.
11) Hydrogenobyrinate a,c diamide <=> Cob(II)yrinate a,c diamide. Hydrogenobyrinate a,c diamide + Cobalt ion + ATP + H2O <=> Cob(II)yrinate a,c diamide + Orthophosphate + ADP + H+ (R05227, EC 6.6.1.2). Catalysed by cobaltochelatase CobN: RVR_4781.

## Lysine degradation, bacteria, L-lysine => glutarate => succinate/acetyl-CoA (module M00957, partly present)
1) L-Lysine <=> 5-Aminopentanamide. L-Lysine + Oxygen <=> 5-Aminopentanamide + CO2 + H2O (R00449, EC 1.13.12.2). Catalysed by lysine 2-monooxygenase: RVR_1049.
2) 5-Aminopentanamide <=> 5-Aminopentanoate. 5-Aminopentanamide + H2O <=> 5-Aminopentanoate + Ammonia (R02273, EC 3.5.1.30). Catalysed by 5-aminopentanamidase: RVR_1051.
3) 5-Aminopentanoate <=> 5-Oxopentanoate. 5-Aminopentanoate + 2-Oxoglutarate <=> 5-Oxopentanoate + L-Glutamate (R02274, EC 2.6.1.48). Catalysed by 4-aminobutyrate aminotransferase / (S)-3-amino-2-methylpropionate transaminase / 5-aminovalerate transaminase: RVR_7597.
4) 5-Oxopentanoate <=> Glutarate. 5-Oxopentanoate + NAD+ + H2O <=> Glutarate + NADH + H+ (R02401, EC 1.2.1.20). Catalysed by succinate-semialdehyde dehydrogenase / glutarate-semialdehyde dehydrogenase: RVR_6304, RVR_949.
5) Glutarate + 2-Oxoglutarate <=> (S)-2-Hydroxyglutarate + Succinate. Reaction R12216. No gene is listed for this step.
6) (S)-2-Hydroxyglutarate <=> 2-Oxoglutarate. (S)-2-Hydroxyglutarate + Quinone <=> 2-Oxoglutarate + Hydroquinone (R12217, EC 1.1.5.13). Catalysed by (S)-2-hydroxyglutarate dehydrogenase: RVR_9513.
7) From the product of step 4: Glutarate <=> Glutaryl-CoA. Reaction R13035. No gene is listed for this step.
8) Glutaryl-CoA <=> Crotonoyl-CoA. Glutaryl-CoA + Electron-transferring flavoprotein <=> Crotonoyl-CoA + Reduced electron-transferring flavoprotein + CO2 (R02488, EC 1.3.8.6). Catalysed by glutaryl-CoA dehydrogenase: RVR_1801.
9) Crotonoyl-CoA <=> (S)-3-Hydroxybutanoyl-CoA. Reaction R03026 (RVR_7286, RVR_9556, RVR_9135), as in step 26 of module M00087.
10) (S)-3-Hydroxybutanoyl-CoA <=> Acetoacetyl-CoA. Reaction R01975 (RVR_9135), as in step 27 of module M00087.
11) Acetoacetyl-CoA <=> Acetyl-CoA. Reaction R00238 (RVR_3645, RVR_6013, RVR_7218, RVR_8704, RVR_9133, RVR_7949), as in step 28 of module M00087.

## Deoxyribonucleotide biosynthesis, ADP/GDP/CDP/UDP => dATP/dGTP/dCTP/dUTP (module M00053, partly present)
1) ADP <=> dADP. dADP + Thioredoxin disulfide + H2O <=> Thioredoxin + ADP (R02017, EC 1.17.4.1). Catalysed by ribonucleoside-diphosphate reductase beta chain: RVR_6844.
2) dADP <=> dATP. ATP + dADP <=> ADP + dATP (R01137, EC 2.7.4.6). Catalysed by nucleoside-diphosphate kinase: RVR_3153.
3) New starting compound: GDP <=> dGDP. dGDP + Thioredoxin disulfide + H2O <=> GDP + Thioredoxin (R02019, EC 1.17.4.1). Catalysed by ribonucleoside-diphosphate reductase beta chain: RVR_6844.
4) dGDP <=> dGTP. ATP + dGDP <=> ADP + dGTP (R01857, EC 2.7.4.6). Catalysed by nucleoside-diphosphate kinase: RVR_3153.
5) New starting compound: CDP <=> dCDP. dCDP + Thioredoxin disulfide + H2O <=> Thioredoxin + CDP (R02024, EC 1.17.4.1). Catalysed by ribonucleoside-diphosphate reductase beta chain: RVR_6844.
6) dCDP <=> dCTP. ATP + dCDP <=> ADP + dCTP (R02326, EC 2.7.4.6). Catalysed by nucleoside-diphosphate kinase: RVR_3153.
7) New starting compound: UDP <=> dUDP. Reaction R02018 (RVR_6844), as in step 1 of module M00938.
8) dUDP <=> dUTP. Reaction R02331 (RVR_3153), as in step 2 of module M00938.

## Leucine degradation, leucine => acetoacetate + acetyl-CoA (module M00036, partly present)
1) L-Leucine <=> 4-Methyl-2-oxopentanoate. L-Leucine + 2-Oxoglutarate <=> 4-Methyl-2-oxopentanoate + L-Glutamate (R01090, EC 2.6.1.42). Catalysed by branched-chain amino acid aminotransferase: RVR_1186, RVR_7440, RVR_9523.
2) 4-Methyl-2-oxopentanoate + Enzyme N6-(lipoyl)lysine => [Dihydrolipoyllysine-residue (2-methylpropanoyl)transferase] S-(3-methylbutanoyl)dihydrolipoyllysine. 4-Methyl-2-oxopentanoate + Thiamin diphosphate <=> 3-Methyl-1-hydroxybutyl-ThPP + CO2 (R07601, EC 1.2.4.4). Catalysed by 2-oxoisovalerate dehydrogenase E1 component subunit alpha: RVR_5102, RVR_5125; 2-oxoisovalerate dehydrogenase E1 component subunit beta: RVR_5103, RVR_5126. Then: 3-Methyl-1-hydroxybutyl-ThPP + Enzyme N6-(lipoyl)lysine <=> [Dihydrolipoyllysine-residue (2-methylpropanoyl)transferase] S-(3-methylbutanoyl)dihydrolipoyllysine + Thiamin diphosphate (R07602, EC 1.2.4.4). Catalysed by 2-oxoisovalerate dehydrogenase E1 component subunit alpha: RVR_5102, RVR_5125; 2-oxoisovalerate dehydrogenase E1 component subunit beta: RVR_5103, RVR_5126.
3) [Dihydrolipoyllysine-residue (2-methylpropanoyl)transferase] S-(3-methylbutanoyl)dihydrolipoyllysine <=> 3-Methylbutanoyl-CoA + Enzyme N6-(dihydrolipoyl)lysine. 3-Methylbutanoyl-CoA + Enzyme N6-(dihydrolipoyl)lysine <=> CoA + [Dihydrolipoyllysine-residue (2-methylpropanoyl)transferase] S-(3-methylbutanoyl)dihydrolipoyllysine (R04097, EC 2.3.1.168). Catalysed by 2-oxoisovalerate dehydrogenase E2 component (dihydrolipoyl transacylase): RVR_5104, RVR_5128.
4) Enzyme N6-(dihydrolipoyl)lysine <=> Enzyme N6-(lipoyl)lysine. Reaction R07618 (RVR_2353), as in step 6 of module M00009.
5) From the product of step 3: 3-Methylbutanoyl-CoA <=> 3-Methylcrotonyl-CoA. 3-Methylbutanoyl-CoA + FAD <=> 3-Methylcrotonyl-CoA + FADH2 (R04095, EC 1.3.8.7). Catalysed by acyl-CoA dehydrogenase: RVR_1758.
6) 3-Methylcrotonyl-CoA <=> 3-Methylglutaconyl-CoA. ATP + 3-Methylcrotonyl-CoA + HCO3- <=> ADP + Orthophosphate + 3-Methylglutaconyl-CoA (R04138, EC 6.4.1.4). Catalysed by 3-methylcrotonyl-CoA carboxylase alpha subunit: RVR_3318; 3-methylcrotonyl-CoA carboxylase beta subunit: RVR_3317.
7) 3-Methylglutaconyl-CoA <=> (S)-3-Hydroxy-3-methylglutaryl-CoA. Reaction R02085. No gene is listed for this step.
8) (S)-3-Hydroxy-3-methylglutaryl-CoA <=> Acetoacetate. (S)-3-Hydroxy-3-methylglutaryl-CoA <=> Acetyl-CoA + Acetoacetate (R01360, EC 4.1.3.4). Catalysed by hydroxymethylglutaryl-CoA lyase: RVR_3319.

## Methionine biosynthesis, aspartate => homoserine => methionine (module M00017, partly present)
1) L-Aspartate <=> 4-Phospho-L-aspartate. Reaction R00480 (RVR_4638), as in step 1 of module M00016.
2) 4-Phospho-L-aspartate <=> L-Aspartate 4-semialdehyde. Reaction R02291 (RVR_5710), as in step 2 of module M00016.
3) L-Aspartate 4-semialdehyde <=> L-Homoserine. Reaction R01773 (RVR_7166), as in step 3 of module M00018. Alternatively: Reaction R01775 (RVR_7166), as in step 3 of module M00018.
4) L-Homoserine <=> O-Succinyl-L-homoserine. Reaction R01777. No gene is listed for this step.
5) O-Succinyl-L-homoserine <=> L-Cystathionine. O-Succinyl-L-homoserine + L-Cysteine <=> L-Cystathionine + Succinate (R03260, EC 2.5.1.48). Catalysed by cystathionine gamma-synthase: RVR_6488.
6) From the product of step 3: L-Homoserine <=> O-Phospho-L-homoserine. Reaction R01771 (RVR_7169), as in step 4 of module M00018.
7) O-Phospho-L-homoserine <=> L-Cystathionine. Reaction R13363. No gene is listed for this step.
8) L-Cystathionine <=> L-Homocysteine. Reaction R01286. No gene is listed for this step.
9) L-Homocysteine <=> L-Methionine. 5-Methyltetrahydrofolate + L-Homocysteine <=> Tetrahydrofolate + L-Methionine (R00946, EC 2.1.1.13). Catalysed by 5-methyltetrahydrofolate--homocysteine methyltransferase: RVR_1352. Alternatively: 5-Methyltetrahydropteroyltri-L-glutamate + L-Homocysteine <=> Tetrahydropteroyltri-L-glutamate + L-Methionine (R04405, EC 2.1.1.14). Catalysed by 5-methyltetrahydropteroyltriglutamate--homocysteine methyltransferase: RVR_1415.

## Phenylacetate degradation, phenylaxetate => acetyl-CoA/succinyl-CoA (module M00878, partly present)
1) Phenylacetic acid <=> Phenylacetyl-CoA. ATP + Phenylacetic acid + CoA <=> AMP + Diphosphate + Phenylacetyl-CoA (R02539, EC 6.2.1.30). Catalysed by phenylacetate-CoA ligase: RVR_111.
2) Phenylacetyl-CoA <=> 2-(1,2-Epoxy-1,2-dihydrophenyl)acetyl-CoA. Phenylacetyl-CoA + Oxygen + NADPH + H+ <=> 2-(1,2-Epoxy-1,2-dihydrophenyl)acetyl-CoA + H2O + NADP+ (R09838, EC 1.14.13.149). Catalysed by ring-1,2-phenylacetyl-CoA epoxidase subunit PaaA: RVR_3790; ring-1,2-phenylacetyl-CoA epoxidase subunit PaaB: RVR_3791; ring-1,2-phenylacetyl-CoA epoxidase subunit PaaC: RVR_3792; ring-1,2-phenylacetyl-CoA epoxidase subunit PaaD: RVR_3794; ring-1,2-phenylacetyl-CoA epoxidase subunit PaaE: RVR_3796.
3) 2-(1,2-Epoxy-1,2-dihydrophenyl)acetyl-CoA <=> 2-Oxepin-2(3H)-ylideneacetyl-CoA (R09837, EC 5.3.3.18). Catalysed by 2-(1,2-epoxy-1,2-dihydrophenyl)acetyl-CoA isomerase: RVR_6714.
4) 2-Oxepin-2(3H)-ylideneacetyl-CoA <=> 3-Oxo-5,6-dehydrosuberyl-CoA semialdehyde. Reaction R09836. No gene is listed for this step.
5) 3-Oxo-5,6-dehydrosuberyl-CoA semialdehyde <=> 3-Oxo-5,6-dehydrosuberyl-CoA. Reaction R09820. No gene is listed for this step.
6) 3-Oxo-5,6-dehydrosuberyl-CoA <=> 5-Carboxy-2-pentenoyl-CoA. 3-Oxo-5,6-dehydrosuberyl-CoA + CoA <=> 5-Carboxy-2-pentenoyl-CoA + Acetyl-CoA (R09839, EC 2.3.1.223). Catalysed by 2-(1,2-epoxy-1,2-dihydrophenyl)acetyl-CoA isomerase: RVR_6714.
7) 5-Carboxy-2-pentenoyl-CoA <=> (3S)-3-Hydroxyadipyl-CoA. 5-Carboxy-2-pentenoyl-CoA + H2O <=> (3S)-3-Hydroxyadipyl-CoA (R06942, EC 4.2.1.17). Catalysed by enoyl-CoA hydratase: RVR_7286; 3-hydroxyacyl-CoA dehydrogenase / enoyl-CoA hydratase / 3-hydroxybutyryl-CoA epimerase: RVR_9135.
8) (3S)-3-Hydroxyadipyl-CoA <=> 3-Oxoadipyl-CoA. (3S)-3-Hydroxyadipyl-CoA + NAD+ <=> 3-Oxoadipyl-CoA + NADH + H+ (R06941, EC 1.1.1.157, 1.1.1.35). Catalysed by 3-hydroxybutyryl-CoA dehydrogenase: RVR_1226, RVR_5097, RVR_7196, RVR_8205; 3-hydroxyacyl-CoA dehydrogenase / enoyl-CoA hydratase / 3-hydroxybutyryl-CoA epimerase: RVR_9135.
9) 3-Oxoadipyl-CoA <=> Succinyl-CoA. Succinyl-CoA + Acetyl-CoA <=> CoA + 3-Oxoadipyl-CoA (R00829, EC 2.3.1.16). Catalysed by acetyl-CoA acyltransferase: RVR_7949.

## Formaldehyde assimilation, serine pathway (module M00346, partly present)
1) Glycine <=> L-Serine. 5,10-Methylenetetrahydrofolate + Glycine + H2O <=> Tetrahydrofolate + L-Serine (R00945, EC 2.1.2.1). Catalysed by glycine hydroxymethyltransferase: RVR_7375, RVR_9107.
2) L-Serine <=> Hydroxypyruvate. Reaction R00588. No gene is listed for this step.
3) Hydroxypyruvate <=> D-Glycerate. Reaction R01388. No gene is listed for this step.
4) D-Glycerate <=> 2-Phospho-D-glycerate. D-Glycerate + ATP <=> 2-Phospho-D-glycerate + ADP (R08572, EC 2.7.1.165). Catalysed by glycerate 2-kinase: RVR_8194.
5) 2-Phospho-D-glycerate <=> Phosphoenolpyruvate. Reaction R00658 (RVR_3650), as in step 9 of module M00001.
6) Phosphoenolpyruvate <=> Oxaloacetate. Reaction R00345 (RVR_3691), as in step 3 of module M00173.
7) Oxaloacetate <=> (S)-Malate. Reaction R00342 (RVR_6357), as in step 10 of module M00009.
8) (S)-Malate <=> L-Malyl-CoA. Reaction R01256. No gene is listed for this step.
9) L-Malyl-CoA <=> Glyoxylate. L-Malyl-CoA <=> Acetyl-CoA + Glyoxylate (R00473, EC 4.1.3.24). Catalysed by malyl-CoA/(S)-citramalyl-CoA lyase: RVR_7447.
10) Glyoxylate <=> Glycine. Reaction R00588. No gene is listed for this step.

## De novo pyrimidine biosynthesis, glutamine (+ PRPP) => UMP (module M00051, partly present)
1) L-Glutamine <=> Carbamoyl phosphate. Reaction R00575 (RVR_1084, RVR_1087), as in step 2 of module M00978.
2) Carbamoyl phosphate <=> N-Carbamoyl-L-aspartate. Carbamoyl phosphate + L-Aspartate <=> Orthophosphate + N-Carbamoyl-L-aspartate (R01397, EC 2.1.3.2). Catalysed by aspartate carbamoyltransferase catalytic subunit: RVR_1089.
3) N-Carbamoyl-L-aspartate <=> (S)-Dihydroorotate. (S)-Dihydroorotate + H2O <=> N-Carbamoyl-L-aspartate (R01993, EC 3.5.2.3). Catalysed by dihydroorotase: RVR_1090.
4) (S)-Dihydroorotate <=> Orotate. (S)-Dihydroorotate + Quinone <=> Orotate + Hydroquinone (R01868, EC 1.3.5.2). Catalysed by dihydroorotate dehydrogenase: RVR_1080.
5) Orotate + 5-Phospho-alpha-D-ribose 1-diphosphate <=> Orotidine 5'-phosphate. Orotidine 5'-phosphate + Diphosphate <=> Orotate + 5-Phospho-alpha-D-ribose 1-diphosphate (R01870, EC 2.4.2.10). Catalysed by orotate phosphoribosyltransferase: RVR_5578.
6) Orotidine 5'-phosphate <=> UMP. Orotidine 5'-phosphate <=> UMP + CO2 (R00965, EC 4.1.1.23). Catalysed by orotidine-5'-phosphate decarboxylase: RVR_1082.

## F420 biosynthesis, archaea (module M00378, partly present)
1) 5-Amino-6-(1-D-ribitylamino)uracil <=> 5-Amino-5-(4-hydroxybenzyl)-6-(D-ribitylimino)-5,6-dihydrouracil. 5-Amino-6-(1-D-ribitylamino)uracil + L-Tyrosine + S-Adenosyl-L-methionine <=> 5-Amino-5-(4-hydroxybenzyl)-6-(D-ribitylimino)-5,6-dihydrouracil + Iminoglycine + L-Methionine + 5'-Deoxyadenosine (R12161, EC 2.5.1.147). Catalysed by FO synthase: RVR_9061.
2) 5-Amino-5-(4-hydroxybenzyl)-6-(D-ribitylimino)-5,6-dihydrouracil <=> 7,8-Didemethyl-8-hydroxy-5-deazariboflavin. 5-Amino-5-(4-hydroxybenzyl)-6-(D-ribitylimino)-5,6-dihydrouracil + S-Adenosyl-L-methionine <=> 7,8-Didemethyl-8-hydroxy-5-deazariboflavin + Ammonia + L-Methionine + 5'-Deoxyadenosine (R12162, EC 4.3.1.32). Catalysed by FO synthase: RVR_9061.
3) New starting compound: (2S)-2-Phospholactate <=> (2S)-Lactyl-2-diphospho-5'-guanosine. (2S)-2-Phospholactate + GTP <=> (2S)-Lactyl-2-diphospho-5'-guanosine + Diphosphate (R09397, EC 2.7.7.68). Catalysed by 2-phospho-L-lactate/phosphoenolpyruvate guanylyltransferase: RVR_7476.
4) (2S)-Lactyl-2-diphospho-5'-guanosine + 7,8-Didemethyl-8-hydroxy-5-deazariboflavin <=> Coenzyme F420-0. 7,8-Didemethyl-8-hydroxy-5-deazariboflavin + (2S)-Lactyl-2-diphospho-5'-guanosine <=> Coenzyme F420-0 + GMP (R09398, EC 2.7.8.28). Catalysed by LPPG:FO 2-phospho-L-lactate transferase: RVR_3566.
5) Coenzyme F420-0 <=> Coenzyme F420-1. Coenzyme F420-0 + GTP + L-Glutamate <=> Coenzyme F420-1 + GDP + Orthophosphate (R09399, EC 6.3.2.31). Catalysed by dehydro coenzyme F420 reductase / coenzyme F420-0:L-glutamate ligase / coenzyme F420-1:gamma-L-glutamate ligase: RVR_3567.
6) Coenzyme F420-1 <=> Coenzyme F420. Coenzyme F420-1 + GTP + L-Glutamate <=> Coenzyme F420 + GDP + Orthophosphate (R09400, EC 6.3.2.34). Catalysed by dehydro coenzyme F420 reductase / coenzyme F420-0:L-glutamate ligase / coenzyme F420-1:gamma-L-glutamate ligase: RVR_3567.

## Xylene degradation, xylene => methylbenzoate (module M00537, partly present)
1) p-Xylene <=> 4-Methylbenzyl alcohol. Reaction R05288. No gene is listed for this step.
2) 4-Methylbenzyl alcohol <=> p-Tolualdehyde. 4-Methylbenzyl alcohol + NAD+ <=> p-Tolualdehyde + NADH + H+ (R05282, EC 1.1.1.90). Catalysed by aryl-alcohol dehydrogenase: RVR_57, revE (RVR_8630).
3) p-Tolualdehyde <=> Toluate. p-Tolualdehyde + NADP+ + H2O <=> Toluate + NADPH + H+ (R05289, EC 1.2.1.28). Catalysed by benzaldehyde dehydrogenase (NAD): RVR_9969.
4) New starting compound: o-Xylene <=> 2-Methylbenzyl alcohol. Reaction R05442. No gene is listed for this step.
5) 2-Methylbenzyl alcohol <=> 2-Methylbenzaldehyde. 2-Methylbenzyl alcohol + NAD+ <=> 2-Methylbenzaldehyde + NADH + H+ (R05348, EC 1.1.1.90). Catalysed by aryl-alcohol dehydrogenase: RVR_57, revE.
6) 2-Methylbenzaldehyde <=> o-Toluate. 2-Methylbenzaldehyde + NADP+ + H2O <=> o-Toluate + NADPH + H+ (R05663, EC 1.2.1.28). Catalysed by benzaldehyde dehydrogenase (NAD): RVR_9969.
7) New starting compound: m-Xylene <=> 3-Methylbenzyl alcohol. Reaction R05443. No gene is listed for this step.
8) 3-Methylbenzyl alcohol <=> 3-Methylbenzaldehyde. 3-Methylbenzyl alcohol + NAD+ <=> 3-Methylbenzaldehyde + NADH + H+ (R05347, EC 1.1.1.90). Catalysed by aryl-alcohol dehydrogenase: RVR_57, revE.
9) 3-Methylbenzaldehyde <=> m-Methylbenzoate. 3-Methylbenzaldehyde + NADP+ + H2O <=> m-Methylbenzoate + NADPH + H+ (R05664, EC 1.2.1.28). Catalysed by benzaldehyde dehydrogenase (NAD): RVR_9969.

## Siroheme biosynthesis, glutamyl-tRNA => siroheme (module M00846, partly present)
1) L-Glutamyl-tRNA(Glu) <=> (S)-4-Amino-5-oxopentanoate. Reaction R04109 (RVR_5958), as in step 2 of module M00121.
2) (S)-4-Amino-5-oxopentanoate <=> 5-Aminolevulinate. Reaction R02272. No gene is listed for this step.
3) 5-Aminolevulinate <=> Porphobilinogen. Reaction R00036 (RVR_5962), as in step 4 of module M00121.
4) Porphobilinogen <=> Hydroxymethylbilane. Reaction R00084. No gene is listed for this step.
5) Hydroxymethylbilane <=> Uroporphyrinogen III. Reaction R03165 (RVR_3497, RVR_5961), as in step 6 of module M00121.
6) Uroporphyrinogen III <=> Precorrin 2. Reaction R03194 (RVR_1195, RVR_5961), as in step 1 of module M00925.
7) Precorrin 2 <=> Sirohydrochlorin. Precorrin 2 + NAD+ <=> Sirohydrochlorin + NADH + H+ (R03947, EC 1.3.1.76). Catalysed by uroporphyrin-III C-methyltransferase / precorrin-2 dehydrogenase / sirohydrochlorin ferrochelatase: RVR_1195.
8) Sirohydrochlorin <=> Siroheme. Siroheme + 2 H+ <=> Fe2+ + Sirohydrochlorin (R02864, EC 4.99.1.4). Catalysed by uroporphyrin-III C-methyltransferase / precorrin-2 dehydrogenase / sirohydrochlorin ferrochelatase: RVR_1195.

## Thiamine biosynthesis, prokaryotes, AIR (+ DXP/glycine) => TMP/TPP (module M00895, partly present)
1) Sulfur-carrier protein <=> Adenylyl-[sulfur-carrier protein]. Reaction R07459. No gene is listed for this step.
2) Adenylyl-[sulfur-carrier protein] <=> Thiocarboxy-[sulfur-carrier protein]. Reaction R07461. No gene is listed for this step.
3) New starting compound: Glycine <=> Iminoglycine. Glycine + Oxygen <=> Iminoglycine + Hydrogen peroxide (R07463, EC 1.4.3.19). Catalysed by glycine oxidase: RVR_2254.
4) 1-Deoxy-D-xylulose 5-phosphate + Iminoglycine + Thiocarboxy-[sulfur-carrier protein] <=> 2-[(2R,5Z)-2-Carboxy-4-methylthiazol-5(2H)-ylidene]ethyl phosphate. 1-Deoxy-D-xylulose 5-phosphate + Iminoglycine + Thiocarboxy-[sulfur-carrier protein] <=> 2-[(2R,5Z)-2-Carboxy-4-methylthiazol-5(2H)-ylidene]ethyl phosphate + Sulfur-carrier protein + 2 H2O (R10247, EC 2.8.1.10). Catalysed by thiazole synthase: RVR_2256.
5) 2-[(2R,5Z)-2-Carboxy-4-methylthiazol-5(2H)-ylidene]ethyl phosphate <=> 2-(2-Carboxy-4-methylthiazol-5-yl)ethyl phosphate. Reaction R09977. No gene is listed for this step.
6) New starting compound: Aminoimidazole ribotide <=> 4-Amino-2-methyl-5-(phosphooxymethyl)pyrimidine. Aminoimidazole ribotide + S-Adenosyl-L-methionine <=> 4-Amino-2-methyl-5-(phosphooxymethyl)pyrimidine + 5'-Deoxyadenosine + L-Methionine + Formate + CO (R03472, EC 4.1.99.17). Catalysed by phosphomethylpyrimidine synthase: RVR_4948.
7) 4-Amino-2-methyl-5-(phosphooxymethyl)pyrimidine <=> 4-Amino-5-hydroxymethyl-2-methylpyrimidine diphosphate. ATP + 4-Amino-2-methyl-5-(phosphooxymethyl)pyrimidine <=> ADP + 4-Amino-5-hydroxymethyl-2-methylpyrimidine diphosphate (R04509, EC 2.7.4.7). Catalysed by hydroxymethylpyrimidine/phosphomethylpyrimidine kinase: RVR_7485.
8) 4-Amino-5-hydroxymethyl-2-methylpyrimidine diphosphate + 2-(2-Carboxy-4-methylthiazol-5-yl)ethyl phosphate <=> Thiamin monophosphate. 4-Amino-5-hydroxymethyl-2-methylpyrimidine diphosphate + 2-(2-Carboxy-4-methylthiazol-5-yl)ethyl phosphate <=> Thiamin monophosphate + Diphosphate + CO2 (R10712, EC 2.5.1.3). Catalysed by thiamine-phosphate pyrophosphorylase: RVR_2249.
9) Thiamin monophosphate <=> Thiamin diphosphate. ATP + Thiamin monophosphate <=> ADP + Thiamin diphosphate (R00617, EC 2.7.4.16). Catalysed by thiamine-monophosphate kinase: RVR_7484.

## Purine degradation, xanthine => urea (module M00546, partly present)
1) Xanthine <=> Urate. Reaction R02103 or R02107. No gene is listed for this step.
2) Urate <=> 5-Hydroxyisourate. Urate + Oxygen + H2O <=> 5-Hydroxyisourate + Hydrogen peroxide (R02106, EC 1.7.3.3). Catalysed by urate oxidase: RVR_8117. Alternatively: Urate + NADH + H+ + Oxygen <=> 5-Hydroxyisourate + NAD+ + H2O (R09514, EC 1.14.13.113). Catalysed by FAD-dependent urate hydroxylase: RVR_9762.
3) 5-Hydroxyisourate <=> 5-Hydroxy-2-oxo-4-ureido-2,5-dihydro-1H-imidazole-5-carboxylate. 5-Hydroxyisourate + H2O <=> 5-Hydroxy-2-oxo-4-ureido-2,5-dihydro-1H-imidazole-5-carboxylate (R06601, EC 3.5.2.17). Catalysed by 5-hydroxyisourate hydrolase: RVR_8115.
4) 5-Hydroxy-2-oxo-4-ureido-2,5-dihydro-1H-imidazole-5-carboxylate <=> (S)-Allantoin. Reaction R06604. No gene is listed for this step.
5) (S)-Allantoin <=> Allantoate. (S)-Allantoin + H2O <=> Allantoate (R02425, EC 3.5.2.5). Catalysed by allantoinase: RVR_8128.
6) Allantoate <=> Urea. Allantoate + H2O <=> (S)-Ureidoglycolate + Urea (R02422, EC 3.5.3.4). Catalysed by allantoicase: RVR_8393.

## Heme biosynthesis, bacteria, glutamyl-tRNA => coproporphyrin III => heme (module M00926, partly present)
1) L-Glutamyl-tRNA(Glu) <=> (S)-4-Amino-5-oxopentanoate. Reaction R04109 (RVR_5958), as in step 2 of module M00121.
2) (S)-4-Amino-5-oxopentanoate <=> 5-Aminolevulinate. Reaction R02272. No gene is listed for this step.
3) 5-Aminolevulinate <=> Porphobilinogen. Reaction R00036 (RVR_5962), as in step 4 of module M00121.
4) Porphobilinogen <=> Hydroxymethylbilane. Reaction R00084. No gene is listed for this step.
5) Hydroxymethylbilane <=> Uroporphyrinogen III. Reaction R03165 (RVR_3497, RVR_5961), as in step 6 of module M00121.
6) Uroporphyrinogen III <=> Coproporphyrinogen III. Reaction R03197. No gene is listed for this step.
7) Coproporphyrinogen III <=> Coproporphyrin III. Reaction R04178. No gene is listed for this step.
8) Coproporphyrin III <=> Fe-coproporphyrin III. Fe-coproporphyrin III + 2 H+ <=> Coproporphyrin III + Fe2+ (R11329, EC 4.99.1.9). Catalysed by protoporphyrin/coproporphyrin ferrochelatase: RVR_7841.
9) Fe-coproporphyrin III <=> Heme. Fe-coproporphyrin III + 2 Hydrogen peroxide <=> Heme + 2 CO2 + 4 H2O (R11522, EC 1.3.98.5). Catalysed by hydrogen peroxide-dependent heme synthase: RVR_7958.

## NAD biosynthesis, tryptophan => quinolinate => NAD (module M00912, partly present)
1) L-Tryptophan <=> L-Formylkynurenine. L-Tryptophan + Oxygen <=> L-Formylkynurenine (R00678, EC 1.13.11.11). Catalysed by tryptophan 2,3-dioxygenase: RVR_5583.
2) L-Formylkynurenine <=> L-Kynurenine. Reaction R01959. No gene is listed for this step.
3) L-Kynurenine <=> 3-Hydroxy-L-kynurenine. Reaction R01960. No gene is listed for this step.
4) 3-Hydroxy-L-kynurenine <=> 3-Hydroxyanthranilate. 3-Hydroxy-L-kynurenine + H2O <=> 3-Hydroxyanthranilate + L-Alanine (R02668, EC 3.7.1.3). Catalysed by kynureninase: RVR_5584.
5) 3-Hydroxyanthranilate <=> 2-Amino-3-carboxymuconate semialdehyde. Reaction R02665. No gene is listed for this step.
6) 2-Amino-3-carboxymuconate semialdehyde <=> Quinolinate. Quinolinate + H2O <=> 2-Amino-3-carboxymuconate semialdehyde (R04293). Non-enzymatic.
7) Quinolinate <=> Nicotinate D-ribonucleotide. Reaction R03348 (RVR_5891), as in step 3 of module M00115.
8) Nicotinate D-ribonucleotide <=> Deamino-NAD+. Reaction R03005 (RVR_3092), as in step 4 of module M00115.
9) Deamino-NAD+ <=> NAD+. Reaction R00257 (RVR_2566), as in step 5 of module M00115.

## Pyrimidine degradation, uracil => beta-alanine, thymine => 3-aminoisobutanoate (module M00046, partly present)
1) Uracil <=> 5,6-Dihydrouracil. Reaction R00978 or R00977. No gene is listed for this step.
2) 5,6-Dihydrouracil <=> 3-Ureidopropionate. 5,6-Dihydrouracil + H2O <=> 3-Ureidopropionate (R02269, EC 3.5.2.2). Catalysed by dihydropyrimidinase: RVR_8173.
3) 3-Ureidopropionate <=> beta-Alanine. 3-Ureidopropionate + H2O <=> beta-Alanine + CO2 + Ammonia (R00905, EC 3.5.1.6). Catalysed by beta-ureidopropionase: RVR_8171; beta-ureidopropionase / N-carbamoyl-L-amino-acid hydrolase: RVR_3619.
4) New starting compound: Thymine <=> (R)-5,6-Dihydrothymine. Reaction R01415 or R11026. No gene is listed for this step.
5) (R)-5,6-Dihydrothymine <=> (R)-3-Ureidoisobutyrate. (R)-5,6-Dihydrothymine + H2O <=> (R)-3-Ureidoisobutyrate (R03055, EC 3.5.2.2). Catalysed by dihydropyrimidinase: RVR_8173.
6) (R)-3-Ureidoisobutyrate <=> (R)-3-Amino-2-methylpropanoate. (R)-3-Ureidoisobutyrate + H2O <=> (R)-3-Amino-2-methylpropanoate + CO2 + Ammonia (R04666, EC 3.5.1.6). Catalysed by beta-ureidopropionase: RVR_8171; beta-ureidopropionase / N-carbamoyl-L-amino-acid hydrolase: RVR_3619.
